D-Alanine metabolism in Falsiroseomonas stagni
Subsystem of 484882.0 (lanl/friendlyNets), a genome-scale metabolic model of Falsiroseomonas stagni. It holds 3 reactions and 4 genes.
The model file names no subsystems; reactions are grouped by the subsystem or pathway that their identifiers have in BiGG, VMH, KEGG or MetaCyc, so a group may be only a fragment of its pathway.

- L-Alanine ⇌ D-Alanine in the cytosol. alanine racemase (EC 5.1.1.1), encoded by SFK99633.1 or SFK41031.1.
- D-Alanine + 2-Oxoglutarate ⇌ D-Glutamate + Pyruvate in the cytosol. D-Alanine:2-oxoglutarate aminotransferase (EC 2.6.1.21), encoded by SFK62009.1.
- ATP + 2 D-Alanine → ADP + Phosphate + H+ + Ala-Ala in the cytosol. D-AlanineD-Alanine ligase (ADP-forming) (EC 6.3.2.4), encoded by SFK43194.1.